chitin derivatives degradation in an organism or community that the file does not name
Subsystem of bsubtilis (hollowjellyfish0405/GEM-Analysis-gapseq-AlphaGEM-Zebrafish), a genome-scale metabolic model of an organism or community that the file does not name. It holds 5 reactions and 4 genes.

1. N-Acetyl-D-glucosamine-6-phosphate amidohydrolase, EC 3.5.1.25, 3.5.1.80
   H2O + N-Acetyl-D-glucosamine 6-phosphate => Acetate + D-Glucosamine phosphate  (cytosol)
   Genes: sp_O34450_O34450

2. N-Acetyl-D-galactosamine 6-phosphate amidohydrolase, EC 3.5.1.25, 3.5.1.80
   H2O + N-Acetyl-D-galactosamine 6-phosphate <=> Acetate + D-Galactosamine 6-phosphate  (cytosol)
   Genes: sp_O34450_O34450

3. D-glucosamine-6-phosphate aminohydrolase (ketol isomerizing), EC 3.5.99.6, 5.3.1.10
   H2O + D-Glucosamine phosphate => NH3 + D-fructose-6-phosphate  (cytosol)
   Genes: sp_O31458_O31458 or sp_O35000_O35000

4. D-glucosamine-6-phosphate aminohydrolase (ketol isomerizing), EC 3.5.99.6, 5.3.1.10
   H2O + D-Glucosamine phosphate => NH3 + 6-O-phosphonato-beta-D-fructofuranose  (cytosol)
   Genes: sp_O31458_O31458 or sp_O35000_O35000

5. N-Acetyl-D-glucosamine 1-phosphate 1,6-phosphomutase, EC 5.4.2.3, 2.7.5.2
   N-Acetyl-D-glucosamine 6-phosphate <=> N-Acetyl-D-glucosamine1-phosphate  (cytosol)
   Genes: sp_O34824_O34824